Naphthalene degradation in Mycobacterium sp. (strain KMS)
Subsystem of Path2Models BMID000000141926, a genome-scale metabolic model of Mycobacterium sp. (strain KMS). It holds 3 reactions and 9 genes.
The model assigns no subsystems; reactions are grouped by the KEGG pathway of their KEGG reaction, so a group may be only a fragment of its pathway. Arrows are two-way because the pipeline did not curate directions.

- H2O + 2-Naphthoyl-CoA ⇌ 2 H(+) + CoA + 2-naphthoate in the intracellular. R07881 (EC 2.8.3.-), encoded by Mkms_4770.
- H(+) + NADH(2-) + 1-naphthaldehyde ⇌ (1-naphthyl)methanol + NAD(+) in the intracellular. 1-hydroxymethylnaphthalene:NAD+ oxidoreductase (EC 1.1.1.1), encoded by Mkms_0120 or Mkms_0513 or Mkms_1113 or Mkms_1759 or Mkms_3287 or Mkms_3468 or Mkms_4673 or Mkms_4739.
- H(+) + NADH(2-) + 2-naphthaldehyde ⇌ (2-naphthyl)methanol + NAD(+) in the intracellular. (2-naphthyl)methanol:NAD+ oxidoreductase (EC 1.1.1.1, 1.1.1.90), encoded by Mkms_0120 or Mkms_0513 or Mkms_1113 or Mkms_1759 or Mkms_3287 or Mkms_3468 or Mkms_4673 or Mkms_4739.

Genes: Mkms_4770, Mkms_0120, Mkms_0513, Mkms_1113, Mkms_1759, Mkms_3287, Mkms_3468, Mkms_4673, Mkms_4739